One subsystem of blankName (saracardoso/Metabolic_Models), a genome-scale metabolic model of Homo sapiens: 455 reactions and 65 genes (part 1 of 3).

- ocosatetraenoylcarnitine [cytosol] <=> ocosatetraenoylcarnitine [mitochondria]. Transport into the Mitochondria (Carnitine), encoded by SLC25A20. MetaNetX MNXR95487.
- H2O + NAD+ + 2(S)-pristanal => 2 H+ + NADH + pristanic acid in the cytosol. Aldehyde Dehydrogenase (Pristanal, NAD), encoded by ALDH3A2. PMID 11591435, 8528251. MetaNetX MNXR95747.
- ATP + CoA + pristanic acid => AMP + PPi + Pristanoyl Coenzyme A in the cytosol. Fatty-Acid- Coenzyme A Ligase (EC 6.2.1.3), encoded by SLC27A2. PMID 11591435. MetaNetX MNXR99180.
- eicosanoylcarnitine [cytosol] <=> eicosanoylcarnitine [mitochondria]. Transport into the Mitochondria (Carnitine), encoded by SLC25A20. MetaNetX MNXR95916.
- L-palmitoylcarnitine [cytosol] <=> L-palmitoylcarnitine [mitochondria]. C160 Transport into the Mitochondria, encoded by SLC25A20. PMID 14598172. MetaNetX MNXR96385.
- palmitoleoyl-carnitine [cytosol] <=> palmitoleoyl-carnitine [mitochondria]. C161 Transport into the Mitochondria (EC 2.3.1.21), encoded by SLC25A20. MetaNetX MNXR96390.
- stearoylcarnitine [cytosol] <=> stearoylcarnitine [mitochondria]. C180 Transport into the Mitochondria, encoded by SLC25A20. PMID 14598172. MetaNetX MNXR96394.
- arachidonyl-carnitine [cytosol] <=> arachidonyl-carnitine [mitochondria]. Arachidonic Acid Transport into the Mitochondria, encoded by SLC25A20. PMID 14598172. MetaNetX MNXR96401.
- docosahexaenoylcarnitine [cytosol] <=> docosahexaenoylcarnitine [mitochondria]. C226 Transport into the Mitochondria, no gene assigned. PMID 14598172. MetaNetX MNXR96404.
- (7Z,10Z,13Z,16Z,19Z)-docosapentaenoylcarnitine [cytosol] <=> (7Z,10Z,13Z,16Z,19Z)-docosapentaenoylcarnitine [mitochondria]. Transport into the Mitochondria (Carnitine), encoded by SLC25A20. MetaNetX MNXR96772.
- (4Z,7Z,10Z,13Z,16Z)-docosapentaenoylcarnitine [cytosol] <=> (4Z,7Z,10Z,13Z,16Z)-docosapentaenoylcarnitine [mitochondria]. Transport into the Mitochondria (Carnitine) (EC 3.5.4.12), encoded by SLC25A20. MetaNetX MNXR97197.
- eicosatrienoylcarnitine [cytosol] <=> eicosatrienoylcarnitine [mitochondria]. Transport into the Mitochondria (Carnitine), encoded by SLC25A20. MetaNetX MNXR97503.
- 2,6-dimethylheptanoyl-carnitine [cytosol] <=> 2,6-dimethylheptanoyl-carnitine [mitochondria]. Transport of 2, 6 Dimethylheptanoyl Carnitine, Mitochondrial (EC 2.5.1.1), no gene assigned. MetaNetX MNXR97522.
- 4,8-dimethylnonanoylcarnitine [cytosol] => 4,8-dimethylnonanoylcarnitine [mitochondria]. 4, 8 Dimethylnonanoyl Carnitine Transport, Mitochondrial (EC 2.3.1.21), no gene assigned. PMID 9299016, 9819701. MetaNetX MNXR96433. Closed in the default model.
- (8Z,11Z,14Z,17Z)-eicosatetraenoylcarnitine [cytosol] <=> (8Z,11Z,14Z,17Z)-eicosatetraenoylcarnitine [mitochondria]. Transport of 8Z,11Z,14Z,17Z-Eicosatetraenoylcarnitine, Mitochondrial, encoded by SLC25A20. MetaNetX MNXR97911.
- ATP + CoA + elaidate <=> (2E)-octadecenoyl-CoA + AMP + PPi in the cytosol. Fatty-Acid- Coenzyme A Ligase (EC 6.2.1.3), encoded by ACSL1. PMID 15292367. MetaNetX MNXR99171.
- (2E)-octadecenoyl-CoA + L-carnitine => (9E)-octadecenoylcarnitine + CoA in the cytosol. Carnitine O-Palmitoyltransferase (EC 2.3.1.21), encoded by CPT1A or CPT1C or CPT1B. MetaNetX MNXR97913. Closed in the default model.
- (9E)-octadecenoylcarnitine [cytosol] <=> (9E)-octadecenoylcarnitine [mitochondria]. Transport of (9E)-Octadecenoylcarnitine, Mitochondrial (EC 2.3.1.21), encoded by SLC25A20. MetaNetX MNXR97914.
- (9E)-octadecenoylcarnitine + CoA <=> (2E)-octadecenoyl-CoA + L-carnitine in the mitochondria. Carnitine Transferase (EC 2.6.1.1), encoded by CPT2. MetaNetX MNXR97913.
- (2E)-octadecenoyl-CoA + 5 CoA + 4 FAD + 5 H2O + 5 NAD+ => 5 acetyl-CoA + 4 FADH2 + 5 H+ + 5 NADH + octanoyl-CoA in the mitochondria. Beta Oxidation Fatty Acid (EC 4.2.1.74), encoded by ACADM or ACADS. MetaNetX MNXR99315. Closed in the default model.
- CoA + 3-Oxo-Cis-8-Tetradecenoyl Coenzyme A <=> acetyl-CoA + Cis-6-Dodecenoyl Coenzyme A in the mitochondria. Acetyl Coenzyme A C-Acyltransferase (EC 2.3.1.16), encoded by HADHA or HADHB or ACAA2. PMID 10407780, 7775433.
- O2 + Cis-6-Dodecenoyl Coenzyme A => H2O2 + trans,cis-lauro-2,6-dienoyl-CoA in the mitochondria. Acyl Coenzyme A Oxidase (EC 1.3.3.6), encoded by ACOX1. PMID 11356164, 7775433.
- 3 CoA + 3 FAD + 3 H2O + 3 NAD+ + octanoyl-CoA => 4 acetyl-CoA + 3 FADH2 + 3 H+ + 3 NADH in the mitochondria. Beta Oxidation of Med/Long Chain Fatty Acid (EC 1.3.99.3), encoded by ACADM or ACADS. PMID 2565344, 3035565. MetaNetX MNXR99373. Closed in the default model.
- NADP+ + octanoyl-CoA <=> (2E)-octenoyl-CoA + H+ + NADPH in the mitochondria. Trans-Oct-2-Enoyl Coenzyme A Reductase (EC 1.3.1.38), encoded by PECR or MECR. PMID 12654921. Rhea 44955, 44952.
- octanoyl-CoA + ubiquinone => (2E)-octenoyl-CoA + ubiquinol in the mitochondria. Acyl-CoA Oxidase (EC 1.3.3.6), encoded by ACOX3 or ACOX1. PMID 17603022, 1774065, 3597357, 6240978, 7876265. Closed in the default model.
- CoA + FAD + H2O + NAD+ + octanoyl-CoA => acetyl-CoA + FADH2 + H+ + hexanoyl-CoA + NADH in the mitochondria. Fatty Acid Beta Oxidation (C8->C6), Mitochondrial, encoded by ACADM and ECHS1 and HADH and ACAA2. PMID 20195903, 20490924, 17143551.
- (2E)-hexenoyl-CoA + H+ + NADPH <=> hexanoyl-CoA + NADP+ in the mitochondria. Trans-Hex-2-Enoyl Coenzyme A Reductase (EC 1.3.1.38), encoded by PECR or MECR. PMID 12654921. Rhea 44959, 44956; MetaNetX MNXR95370.
- hexanoyl-CoA + ubiquinone => (2E)-hexenoyl-CoA + ubiquinol in the mitochondria. Acyl-CoA Oxidase (EC 1.3.3.6), encoded by ACOX3 or ACOX1. PMID 17603022, 1774065, 3597357, 6240978, 7876265. Closed in the default model.
- (2E)-hexenoyl-CoA + CoA + H2O + NAD+ => acetyl-CoA + butyryl-CoA + H+ + NADH in the mitochondria. Fatty Acid Beta Oxidation (C6:1->C4:0), Mitochondrial, encoded by ECHS1 and HADH and ACAA2. PMID 20195903, 20490924, 17143551.
- butyryl-CoA + CoA + FAD + H2O + NAD+ => 2 acetyl-CoA + FADH2 + H+ + NADH in the mitochondria. Fatty Acid Beta Oxidation (C4->C2), Mitochondrial, encoded by ACADS and ECHS1 and HADH and ACAA2. PMID 20195903, 20490924, 17143551. MetaNetX MNXR99368.
- CoA + FAD + H2O + hexanoyl-CoA + NAD+ => acetyl-CoA + butyryl-CoA + FADH2 + H+ + NADH in the mitochondria. Fatty Acid Beta Oxidation (C6->C4), Mitochondrial, encoded by ACADM and ECHS1 and HADH and ACAA2. PMID 20195903, 20490924, 17143551.
- H2O + hexanoyl-CoA => CoA + H+ + Hexanoate (N-C6:0) in the mitochondria. Acyl-Coenzyme A Hydrolase, Mitochondrial, no gene assigned. Closed in the default model.
- CoA + hexadecenoylcarnitine(9) <=> (2E)-hexadecenoyl-CoA + L-carnitine in the mitochondria. C161 Transport into the Mitochondria (EC 2.3.1.21), encoded by CPT2. MetaNetX MNXR96388.
- (2E)-hexadecenoyl-CoA + 4 CoA + 3 FAD + 4 H2O + 4 NAD+ => 4 acetyl-CoA + 3 FADH2 + 4 H+ + 4 NADH + octanoyl-CoA in the mitochondria. Beta Oxidation Fatty Acid (EC 4.2.1.74), encoded by ACADM or ACADS. MetaNetX MNXR99301. Closed in the default model.
- CoA + octadecenoylcarnitine(5) <=> L-carnitine + oleoyl-CoA in the mitochondria. Transport of Octadecenoyl Coenzyme A into Mitochondrial Matrix (EC 2.3.1.21), encoded by CPT2. PMID 1528846, 1988962. MetaNetX MNXR96396.
- CoA + Alpha-Linolenyl Carnitine <=> L-carnitine + linolenoyl-CoA in the mitochondria. Carnitine Transferase, encoded by CPT2. MetaNetX MNXR101108.
- CoA + (9Z,12Z,15Z,18Z,21Z)-tetracosapentaenoylcarnitine <=> L-carnitine + (9Z,12Z,15Z,18Z,21Z)-tetracosapentaenoyl-CoA in the mitochondria. Carnitine Transferase, encoded by CPT2. MetaNetX MNXR104785.
- CoA + (6Z,9Z,12Z,15Z,18Z)-tetracosapentaenoylcarnitine <=> L-carnitine + (6Z,9Z,12Z,15Z,18Z)-tetracosapentaenoyl-CoA in the mitochondria. Carnitine Transferase, encoded by CPT2. MetaNetX MNXR104789.
- CoA + (9Z,12Z,15Z,18Z)-tetracosatetraenoylcarnitine <=> L-carnitine + (9Z,12Z,15Z,18Z)-tetracosatetraenoyl-CoA in the mitochondria. Carnitine Transferase (EC 3.6.1.15), encoded by CPT2. MetaNetX MNXR104793.
- L-carnitine [mitochondria] + propanoyl-CoA [cytosol] => L-carnitine [cytosol] + propanoyl-CoA [mitochondria]. Active Transport, no gene assigned. PMID 12133002, 4475632, 5810070. MetaNetX MNXR105469. Closed in the default model.
- L-carnitine + (2E)-hexadecenoyl-CoA <=> CoA + hexadecenoylcarnitine(9) in the cytosol. Carnitine O-Palmitoyltransferase (EC 2.3.1.21), encoded by CPT1A or CPT1C or CPT1B. MetaNetX MNXR96388.
- hexadecenoylcarnitine(9) [cytosol] <=> hexadecenoylcarnitine(9) [mitochondria]. C161 Transport into the Mitochondria (EC 2.3.1.21), encoded by SLC25A20. MetaNetX MNXR96389.
- L-carnitine + oleoyl-CoA => CoA + octadecenoylcarnitine(5) in the cytosol. Transport of Octadecenoyl Coenzyme A into Mitochondrial Matrix (EC 2.3.1.21), encoded by CPT1A or CPT1C or CPT1B. PMID 1988962. MetaNetX MNXR96396. Closed in the default model.
- octadecenoylcarnitine(5) [cytosol] <=> octadecenoylcarnitine(5) [mitochondria]. C181 Transport into the Mitochondria (EC 2.3.1.21), encoded by SLC25A20. PMID 14598172. MetaNetX MNXR96397.
- CoA + octadecenoylcarnitine(5) => L-carnitine + oleoyl-CoA in the cytosol. Carnitine Octadecenoyl Transferase, no gene assigned. PMID 21749716. MetaNetX MNXR96396. Closed in the default model.
- L-carnitine + linolenoyl-CoA <=> CoA + Alpha-Linolenyl Carnitine in the cytosol. Carnitine O-Palmitoyltransferase (EC 2.3.1.21), encoded by CPT1A or CPT1C or CPT1B. MetaNetX MNXR101108.
- Alpha-Linolenyl Carnitine [cytosol] <=> Alpha-Linolenyl Carnitine [mitochondria]. Transport into the Mitochondria (Carnitine), encoded by SLC25A20. MetaNetX MNXR101109.
- decanoyl-CoA + L-carnitine <=> CoA + Decanoyl Carnitine in the cytosol. Production of Decanoylcarnitine, encoded by CPT1A or CPT1C or CPT1B. PMID 18767270, 18075239.
- Decanoyl Carnitine [cytosol] => Decanoyl Carnitine [extracellular]. Transport of Decanoyl Carnitine into Extra Cellular Space, no gene assigned. PMID 19720082. Closed in the default model.
- L-carnitine + Sebacoyl Coenzyme A => CoA + Sebacoyl Carnitine in the cytosol. Production of Sebacoylcarnitine, encoded by CPT1A or CPT1C or CPT1B. PMID 20173117. MetaNetX MNXR96375. Closed in the default model.
- Sebacoyl Carnitine [peroxisome] <=> Sebacoyl Carnitine [cytosol]. Transport of Sebacoyl Carnitine into Cytosol, encoded by SLC25A20. PMID 18264800. MetaNetX MNXR96374.
- Sebacoyl Carnitine [cytosol] => Sebacoyl Carnitine [extracellular]. Transport of Sebacoyl Carnitine into Extra Cellular Space, no gene assigned. PMID 6959231, 3119938. MetaNetX MNXR96374. Closed in the default model.
- L-carnitine + (S)-hydroxydecanoyl-CoA <=> CoA + 3-Hydroxydecanoylcarnitine in the cytosol. Production of 3-Ohdecanoylcarnitinec, encoded by CPT1A or CPT1C or CPT1B. PMID 10657396, 15794660. MetaNetX MNXR96376.
- 3-Hydroxydecanoylcarnitine [cytosol] => 3-Hydroxydecanoylcarnitine [extracellular]. Transport of 3-Hydroxydecanoyl Carnitine into Extra Cellular Space, no gene assigned. PMID 19720082. MetaNetX MNXR97224. Closed in the default model.
- lauroyl-CoA + L-carnitine => CoA + Lauroyl Carnitine in the cytosol. Production of Dodecanoylcarnitine, encoded by CPT1A or CPT1C or CPT1B. PMID 12828998, 9498103, 3955080. Closed in the default model.
- Lauroyl Carnitine [cytosol] => Lauroyl Carnitine [extracellular]. Transport of Lauroyl Carnitine into Extra Cellular Space, no gene assigned. PMID 21463612, 12828998, 9498103, 20026021. Closed in the default model.
- L-carnitine + (S)-3-hydroxydodecanoyl-CoA <=> CoA + 3-Hydroxydodecanoylcarnitine in the cytosol. Production of 3-Ohdodecanoylcarnitinec, encoded by CPT1A or CPT1C or CPT1B. PMID 10657396, 15794660. MetaNetX MNXR96379.
- 3-Hydroxydodecanoylcarnitine [cytosol] => 3-Hydroxydodecanoylcarnitine [extracellular]. Transport of 3-Hydroxydodecanoyl Carnitine into Extra Cellular Space, no gene assigned. PMID 15535801. MetaNetX MNXR97212. Closed in the default model.
- L-carnitine + myristoyl-CoA <=> CoA + tetradecanoylcarnitine in the cytosol. Production of Myristoylcarnitine, encoded by CPT1A or CPT1C or CPT1B. PMID 19137688, 15653102, 12403251. MetaNetX MNXR104972.
- L-carnitine + 3-Hydroxy Tetradecenoyl-7 Coenzyme A <=> CoA + 3-Hydroxy Tetradecenoyl-7-Carnitine in the cytosol. Production of 3-Hydroxytetradecenoyl Carnitine, encoded by CPT1A or CPT1C or CPT1B. PMID 21281499.
- 3-Hydroxy Tetradecenoyl-7-Carnitine [cytosol] => 3-Hydroxy Tetradecenoyl-7-Carnitine [extracellular]. Excretion of 3-Hydroxy Tetradecenoyl-7-Carnitine, no gene assigned. PMID 21281499. Closed in the default model.
- L-carnitine + Tetradecadienoyl Coenzyme A => CoA + Tetradecadienoyl Carnitine in the cytosol. Production of Tetradecadienoylcarnitine, encoded by CPT1A or CPT1C or CPT1B. PMID 11433098. Closed in the default model.
- Tetradecadienoyl Carnitine [cytosol] => Tetradecadienoyl Carnitine [extracellular]. Transport of Tetradecadienoyl Carnitine into Extra Cellular Space, no gene assigned. PMID 19720082. Closed in the default model.
- L-carnitine + 3-Hydroxy Trans5,8Tetradecadienoyl Coenzyme A <=> CoA + 3-Hydroxy Trans5,8Tetradecadienoyl Carnitine in the cytosol. Production of 3-Hydroxytetradeca Dienoyl Carnitine, encoded by CPT1A or CPT1C or CPT1B. PMID 21281499.
- 3-Hydroxy Trans5,8Tetradecadienoyl Carnitine [cytosol] => 3-Hydroxy Trans5,8Tetradecadienoyl Carnitine [extracellular]. Excretion of 3-Hydroxy Trans5,8Tetradecadienoyl Carnitine, no gene assigned. PMID 21281499. Closed in the default model.
- L-carnitine + (S)-3-hydroxytetradecanoyl-CoA <=> CoA + 3-Hydroxy-Tetradecanoyl Carnitine in the cytosol. Production of 3-Hydroxytetradecanoylcarnitine, encoded by CPT1A or CPT1C or CPT1B. PMID 15896654. MetaNetX MNXR96382.
- 3-Hydroxy-Tetradecanoyl Carnitine [cytosol] => 3-Hydroxy-Tetradecanoyl Carnitine [extracellular]. Transport of 3-Hydroxy-Tetradecanoyl Carnitine into Extra Cellular Space, no gene assigned. PMID 20583174. MetaNetX MNXR100744. Closed in the default model.
- L-carnitine + 3-Hydroxyhexadecenoyl Coenzyme A <=> CoA + 3-Hydroxyhexadecenoylcarnitine in the cytosol. Production of 3-Hydroxyhexadecenoylcarnitine, encoded by CPT1A or CPT1C or CPT1B. PMID 15794660.
- 3-Hydroxyhexadecenoylcarnitine [cytosol] => 3-Hydroxyhexadecenoylcarnitine [extracellular]. Transport of 3-Hydroxyhexadecenoyl Carnitine into Extra Cellular Space, no gene assigned. PMID 19720082. Closed in the default model.
- L-carnitine + 3-Hydroxy Trans7,10-Hexadecadienoyl Coenzyme A <=> CoA + 3-Hydroxy Trans7,10-Hexadecadienoyl Carnitine in the cytosol. Production of 3-Hydroxy Hexadecadienoyl Carnitine, encoded by CPT1A or CPT1C or CPT1B. PMID 21281499.
- 3-Hydroxy Trans7,10-Hexadecadienoyl Carnitine [cytosol] => 3-Hydroxy Trans7,10-Hexadecadienoyl Carnitine [extracellular]. Excretion of 3-Hydroxy Trans7,10-Hexadecadienoyl Carnitine, no gene assigned. PMID 21281499. Closed in the default model.
- L-carnitine + Hexadecanedioyl Coenzyme A <=> CoA + Hexadecanedioic Acid Mono-L-Carnitine Ester in the cytosol. Production of Hexadecanedioylcarnitine, encoded by CPT1A or CPT1C or CPT1B. PMID 20173117.
- Hexadecanedioic Acid Mono-L-Carnitine Ester [cytosol] => Hexadecanedioic Acid Mono-L-Carnitine Ester [extracellular]. Transport of Hexadecanedioic Acid Mono-L-Carnitine Ester into Extra Cellular Space, no gene assigned. PMID 2064600. Closed in the default model.
- L-carnitine + 3-Hydroxyhexadecanoyl Coenzyme A <=> CoA + 3-Hydroxyhexadecanoylcarnitine in the cytosol. Production of 3-Hydroxyhexadecanoylcarnitinec, encoded by CPT1A or CPT1C or CPT1B. PMID 15794660. MetaNetX MNXR96392.
- 3-Hydroxyhexadecanoylcarnitine [cytosol] => 3-Hydroxyhexadecanoylcarnitine [extracellular]. Transport of 3-Hydroxyhexadecanoyl Carnitine into Extra Cellular Space, no gene assigned. PMID 19720082. MetaNetX MNXR100618. Closed in the default model.
- L-carnitine + 3-Hydroxyoctadecadienoyl Coenzyme A <=> CoA + 3-Hydroxyoctadecadienoylcarnitine in the cytosol. Production of 3-Hydroxyoctadecadienoylcarnitine, encoded by CPT1A or CPT1C or CPT1B. PMID 15794660.
- 3-Hydroxyoctadecadienoylcarnitine [cytosol] => 3-Hydroxyoctadecadienoylcarnitine [extracellular]. Transport of 3-Hydroxyoctadecadienoyl Carnitine into Extra Cellular Space, no gene assigned. Closed in the default model.
- L-carnitine + (S)-3-Hydroxyoctadecanoyl Coenzyme A <=> CoA + 3-Hydroxyoctadecanoyl Carnitine in the cytosol. Production of 3-Hydroxyoctadecanoylcarnitine, encoded by CPT1A or CPT1C or CPT1B. PMID 7977144.
- 3-Hydroxyoctadecanoyl Carnitine [cytosol] => 3-Hydroxyoctadecanoyl Carnitine [extracellular]. Transport of 3-Hydroxyoctadecanoyl Carnitine into Extra Cellular Space, no gene assigned. PMID 19720082. Closed in the default model.
- L-carnitine + (R)-3-hydroxybutanoyl-CoA <=> CoA + 3-Hydroxy Butyryl Carnitine in the cytosol. Production of 3-Hydroxybytyryl Carnitinec, encoded by CPT1A or CPT1C or CPT1B. PMID 17442642. MetaNetX MNXR96417.
- 3-Hydroxy Butyryl Carnitine [cytosol] => 3-Hydroxy Butyryl Carnitine [extracellular]. Transport of 3-Hydroxy Butyryl Carnitine into Extra Cellular Space, no gene assigned. PMID 20157782, 17347912, 11489939. MetaNetX MNXR96226. Closed in the default model.
- L-carnitine + isovaleryl-CoA <=> CoA + Isovaleryl Carnitine in the cytosol. Production of Isovalerylcarnitine, encoded by CPT1A or CPT1C or CPT1B. PMID 20807522, 20591710. MetaNetX MNXR96421.
- Isovaleryl Carnitine [cytosol] => Isovaleryl Carnitine [extracellular]. Transport of Isovaleryl Carnitine into the Extra Cellular Space, no gene assigned. PMID 19720082. MetaNetX MNXR100895. Closed in the default model.
- L-carnitine + tiglyl-CoA <=> CoA + Tiglyl Carnitine in the cytosol. Production of Tiglylcarnitine, encoded by CPT1A or CPT1C or CPT1B. PMID 8930414, 14518824. MetaNetX MNXR96422.
- Tiglyl Carnitine [cytosol] => Tiglyl Carnitine [extracellular]. Transport of Tiglyl Carnitine into the Extra Cellular Fluid, no gene assigned. PMID 20157782. MetaNetX MNXR104864. Closed in the default model.
- hexanoyl-CoA + L-carnitine => CoA + Hexanoyl Carnitine in the cytosol. Production of Hexanoylcarnitine, encoded by CPT1A or CPT1C or CPT1B. PMID 8214594, 8496747, 8491807. Closed in the default model.
- Hexanoyl Carnitine [cytosol] => Hexanoyl Carnitine [extracellular]. Transport of Hexanoyl Carnitine into the Extra Cellular Fluid, no gene assigned. PMID 19720082. Closed in the default model.
- L-carnitine + Adipoyl Coenzyme A => CoA + Adipoyl Carnitine in the cytosol. Production of Adipoylcarnitine, encoded by CPT1A or CPT1C or CPT1B. MetaNetX MNXR95475. Closed in the default model.
- Adipoyl Carnitine [peroxisome] <=> Adipoyl Carnitine [cytosol]. Transport of Adipoyl Carnitine into Cytosol, encoded by SLC25A20. PMID 18264800. MetaNetX MNXR96424.
- Adipoyl Carnitine [cytosol] => Adipoyl Carnitine [extracellular]. Transport of Adipoyl Carnitine into the Extra Cellular Fluid, no gene assigned. PMID 19720082. MetaNetX MNXR96424. Closed in the default model.
- L-carnitine + Suberyl Coenzyme A => CoA + Suberyl Carnitine in the cytosol. Production of Suberylcarnitine, encoded by CPT1A or CPT1C or CPT1B. MetaNetX MNXR96430. Closed in the default model.
- Suberyl Carnitine [cytosol] => Suberyl Carnitine [extracellular]. Transport of Suberyl Carnitine into the Extra Cellular Space, no gene assigned. PMID 6959231. MetaNetX MNXR96431. Closed in the default model.
- Suberyl Carnitine [peroxisome] <=> Suberyl Carnitine [cytosol]. Transport of Suberyl Carnitine into Cytosol, encoded by SLC25A20. PMID 18264800. MetaNetX MNXR96431.
- L-carnitine + Dodecanedioyl Coenzyme A => CoA + Dodecanedioyl Carnitine in the cytosol. Formation of Dodecanedioyl Carnitine, encoded by CPT1A or CPT1C or CPT1B. PMID 16146704. Closed in the default model.
- Dodecanedioyl Carnitine [cytosol] => Dodecanedioyl Carnitine [extracellular]. Excretion of Dodecanedioyl Carnitine, no gene assigned. PMID 16146704. Closed in the default model.
- Dodecanedioyl Carnitine [peroxisome] <=> Dodecanedioyl Carnitine [cytosol]. Transport of Dodecanedioyl Carnitine into Cytosol, encoded by SLC25A20. PMID 18264800.
- L-carnitine + malonyl-CoA <=> CoA + Malonyl Carnitine in the cytosol. Malonylcoa->Malonylcarnitine, encoded by CPT1A or CPT1C or CPT1B. PMID 12651823, 18192268.
- Malonyl Carnitine [cytosol] => Malonyl Carnitine [extracellular]. Transport of Malonyl Carnitine into Extra Cellular Space, no gene assigned. PMID 19720082. Closed in the default model.
- L-carnitine + succinyl-CoA <=> CoA + Succinyl Carnitine in the cytosol. Succ->C4Dcc, encoded by CPT1A or CPT1C or CPT1B. PMID 15060085.
- Succinyl Carnitine [peroxisome] <=> Succinyl Carnitine [cytosol]. Transport of Succinyl Carnitine into Cytosol, encoded by SLC25A20. PMID 18264800. MetaNetX MNXR96416.
- Succinyl Carnitine [cytosol] => Succinyl Carnitine [extracellular]. Transport of Succinyl Carnitine into the Extra Cellular Space, no gene assigned. PMID 9266369. MetaNetX MNXR96416. Closed in the default model.
- H+ + L-carnitine + glutaryl-CoA <=> CoA + Glutaryl Carnitine in the cytosol. Production of Glutaryl Carnitine, encoded by CPT1A or CPT1C or CPT1B. PMID 16602100.
- Glutaryl Carnitine [cytosol] => Glutaryl Carnitine [extracellular]. Transport of Glutaryl Carnitine into the Extra Cellular Fluid, no gene assigned. PMID 19720082. Closed in the default model.
- L-carnitine + 3-Hydroxyisovaleryl Coenzyme A <=> CoA + 3-Hydroxy-Isovaleryl Carnitine in the cytosol. (3-Hydroxyisovalerylcoa->3-Hydroxyisovalerylcarnitine), encoded by CPT1A or CPT1C or CPT1B. PMID 8582058.
- 3-Hydroxy-Isovaleryl Carnitine [cytosol] => 3-Hydroxy-Isovaleryl Carnitine [extracellular]. Transport of 3-Hydroxy-Isovaleryl Carnitine into Extra Cellular Space, no gene assigned. PMID 19720082. Closed in the default model.
- L-carnitine + 11-Octadecenoyl Coenzyme A <=> CoA + 11-Octadecenoyl Carnitine in the cytosol. Transport of 11-Octadecenoyl Carnitine into the Mitochondrial Matrix, encoded by CPT1A or CPT1C or CPT1B. MetaNetX MNXR102139.
- 11-Octadecenoyl Carnitine [cytosol] <=> 11-Octadecenoyl Carnitine [mitochondria]. Transport of 11-Octadecenoyl Carnitine into the Mitochondrial Matrix, encoded by SLC25A20. MetaNetX MNXR102140.
- CoA + 11-Octadecenoyl Carnitine <=> L-carnitine + 11-Octadecenoyl Coenzyme A in the mitochondria. Transport of 11-Octadecenoyl Carnitine into the Mitochondrial Matrix, encoded by CPT2. MetaNetX MNXR102139.
- 5 CoA + 4 FAD + 5 H2O + 5 NAD+ + 11-Octadecenoyl Coenzyme A => 5 acetyl-CoA + 4 FADH2 + 5 H+ + 5 NADH + octanoyl-CoA in the mitochondria. Beta Oxidation Fatty Acid (EC 4.2.1.74), encoded by ACADM or ACADS. MetaNetX MNXR99316. Closed in the default model.
- CoA + FAD + H2O + NAD+ + 11-Octadecenoyl Coenzyme A => acetyl-CoA + FADH2 + H+ + NADH + palmitoleoyl-CoA in the mitochondria. Fatty Acid Beta Oxidation (C18:1->C16:1), Mitochondrial, encoded by ACADVL and HADHA and HADHB. PMID 20195903, 20490924, 17143551.
- 4 CoA + 3 FAD + 4 H2O + 4 NAD+ + palmitoleoyl-CoA => 4 acetyl-CoA + 3 FADH2 + 4 H+ + 4 NADH + octanoyl-CoA in the mitochondria. Beta Oxidation Fatty Acid (EC 4.2.1.74), encoded by ACADM or ACADS. MetaNetX MNXR99302. Closed in the default model.
- CoA + FAD + H2O + NAD+ + palmitoleoyl-CoA => acetyl-CoA + FADH2 + H+ + NADH + 7-Tetradecenoyl Coenzyme A in the mitochondria. Fatty Acid Beta Oxidation (C16:1->C14:1), Mitochondrial, encoded by ACADVL and HADHA and HADHB. PMID 20195903, 20490924, 17143551.
- CoA + FAD + H2O + NAD+ + 7-Tetradecenoyl Coenzyme A => acetyl-CoA + FADH2 + H+ + NADH + 5-Dodecenoyl Coenzyme A in the mitochondria. Fatty Acid Beta Oxidation (C14:1->C12:1), Mitochondrial, encoded by ACADVL and HADHA and HADHB. PMID 20195903, 20490924, 17143551.
- CoA + FAD + H2O + NAD+ + 5-Dodecenoyl Coenzyme A => acetyl-CoA + FADH2 + H+ + NADH + trans-3-decenoyl-CoA in the mitochondria. Fatty Acid Beta Oxidation (C12:1->C10:1), Mitochondrial, encoded by ACADM and ECHS1 and HADH and ACAA2. PMID 20195903, 20490924, 17143551.
- FAD + H2O + 7-Tetradecenoyl Coenzyme A => FADH2 + 3-Hydroxy Tetradecenoyl-7 Coenzyme A in the mitochondria. Fatty Acid Beta Oxidation (C14:1->C14:1Oh), Mitochondrial, encoded by ACADVL and HADHA. PMID 21281499.
- 3-Hydroxy Tetradecenoyl-7 Coenzyme A [mitochondria] <=> 3-Hydroxy Tetradecenoyl-7 Coenzyme A [cytosol]. Transport of 3-Hydroxytetradecenoyl Coenzyme A from Mitochondria into Cytosol, encoded by DBI. PMID 20511713, 11859412, 16908521, 8001684.
- FAD + H2O + palmitoleoyl-CoA => FADH2 + 3-Hydroxyhexadecenoyl Coenzyme A in the mitochondria. Production of 3-Hydroxyhexadecenoylcoa, encoded by ACADVL and HADHA. PMID 9510849, 10657369.
- 3-Hydroxyhexadecenoyl Coenzyme A [mitochondria] <=> 3-Hydroxyhexadecenoyl Coenzyme A [cytosol]. Transport of 3-Hydroxyhexadecenoylcoa from Mitochondria into the Cytosol, encoded by DBI. PMID 20511713, 11859412, 16908521, 8001684.
- 5 CoA + 2 FAD + 5 H2O + linolenoyl-CoA + 5 NAD+ => 5 acetyl-CoA + 2 FADH2 + 5 H+ + 5 NADH + octanoyl-CoA in the mitochondria. Beta Oxidation of Fatty Acid (EC 4.2.1.74), encoded by ACADM or ACADS. MetaNetX MNXR99325. Closed in the default model.
- CoA + FAD + H2O + linolenoyl-CoA + NAD+ => acetyl-CoA + FADH2 + H+ + NADH + 7,10,13-Hexadecatrienoyl Coenzyme A in the mitochondria. Fatty Acid Beta Oxidation (C18:3->C16:3), Mitochondrial, encoded by ACADVL and HADHA and HADHB. PMID 20195903, 20490924, 17143551.
- CoA + FAD + H2O + NAD+ + 7,10,13-Hexadecatrienoyl Coenzyme A => acetyl-CoA + FADH2 + H+ + NADH + 5,8,11-Tetradecatrienoyl Coenzyme A in the mitochondria. Fatty Acid Beta Oxidation (C16:3->C14:3), Mitochondrial, encoded by ACADVL and HADHA and HADHB. PMID 20195903, 20490924, 17143551.
- CoA + FAD + H2O + NAD+ + 5,8,11-Tetradecatrienoyl Coenzyme A => acetyl-CoA + FADH2 + H+ + NADH + 3,6,9-Dodecatrienoyl Coenzyme A in the mitochondria. Fatty Acid Beta Oxidation (C14:3->C12:3), Mitochondrial, encoded by ACADVL and HADHA and HADHB. PMID 20195903, 20490924, 17143551.
- 3,6,9-Dodecatrienoyl Coenzyme A => 2,6,9-Dodecatrienoyl Coenzyme A in the mitochondria. Isomerization (C12:3), Mitochondrial, encoded by ECI1. PMID 15351645.
- CoA + H2O + NAD+ + 2,6,9-Dodecatrienoyl Coenzyme A => acetyl-CoA + H+ + NADH + 4,7-Decadienoyl Coenzyme A in the mitochondria. Fatty Acid Beta Oxidation (C12:3->C10:2), Mitochondrial, encoded by ECHS1 and HADH and ACAA2. PMID 20195903, 20490924, 17143551.
- FAD + 4,7-Decadienoyl Coenzyme A => FADH2 + 2,4,7-Decatrienoyl Coenzyme A in the mitochondria. Fatty Acid Beta Oxidation (C10:2->C10:3), Mitochondrial, encoded by ACADM. PMID 15337167.
- H+ + NADPH + 2,4,7-Decatrienoyl Coenzyme A => NADP+ + 3,7-Decadienoyl Coenzyme A in the mitochondria. Fatty Acid Beta Oxidation (C10:3->C10:2), Mitochondrial, encoded by DECR1. PMID 7818482.
- 3,7-Decadienoyl Coenzyme A => 2,7-Decadienoyl Coenzyme A in the mitochondria. Isomerization (C10:2), Mitochondrial, encoded by ECI1. PMID 15351645.
- CoA + H2O + NAD+ + 2,7-Decadienoyl Coenzyme A => acetyl-CoA + H+ + NADH + 5-Octenoyl Coenzyme A in the mitochondria. Fatty Acid Beta Oxidation (C10:2->C8:1), Mitochondrial, encoded by ECHS1 and HADH and ACAA2. PMID 20195903, 20490924, 17143551.
- CoA + FAD + H2O + NAD+ + 5-Octenoyl Coenzyme A => acetyl-CoA + FADH2 + H+ + NADH + 3-Hexenoyl Coenzyme A in the mitochondria. Fatty Acid Beta Oxidation (C8:1->C6:1), Mitochondrial, encoded by ACADM and ECHS1 and HADH and ACAA2. PMID 20195903, 20490924, 17143551.
- 3-Hexenoyl Coenzyme A => (2E)-hexenoyl-CoA in the mitochondria. Isomerization (C6:1), Mitochondrial, encoded by ECI1. PMID 15351645.
- H2O + 7,10,13-Hexadecatrienoyl Coenzyme A => CoA + H+ + (Z,Z,Z)-7,10,13-Hexadecatrienoic Acid in the mitochondria. Hydrolysis of 7, 10, 13-Hexadecatrienoylcoa to 7, 10, 13-Hexadecatrienoic Acid (EC 3.1.2.2), encoded by ACOT7 or ACOT8 or ACOT13 or ACOT2. PMID 11755680. Closed in the default model.
- 5 CoA + 4 FAD + 5 H2O + 5 NAD+ + oleoyl-CoA => 5 acetyl-CoA + 4 FADH2 + 5 H+ + 5 NADH + octanoyl-CoA in the mitochondria. Beta Oxidation Fatty Acid (EC 4.2.1.74), encoded by ACADM or ACADS. MetaNetX MNXR99317. Closed in the default model.
- ATP + CoA + Phytanate <=> AMP + phytanoyl-CoA + PPi in the cytosol. Fatty-Acid- Coenzyme A Ligase (EC 6.2.1.3), encoded by SLC27A2. MetaNetX MNXR99186.
- ATP + CoA + butyrate => AMP + butyryl-CoA + PPi in the mitochondria. Fatty-Acid- Coenzyme A Ligase (Butanoate), Mitochondrial (EC 6.2.1.2), encoded by ACSM1. PMID 11470804, 3297476. MetaNetX MNXR99200. Closed in the default model.
- 7 CoA + 7 FAD + 7 H2O + heptadecanoyl-CoA + 7 NAD+ => 7 acetyl-CoA + 7 FADH2 + 7 H+ + 7 NADH + propanoyl-CoA in the mitochondria. Beta Oxidation of Long Chain Fatty Acid (Odd Chain) (EC 1.3.99.3), encoded by ACADM. PMID 2565344. MetaNetX MNXR99312. Closed in the default model.
- 5 CoA + 3 FAD + 5 H2O + linoleoyl-CoA + 5 NAD+ => 5 acetyl-CoA + 3 FADH2 + 5 H+ + 5 NADH + octanoyl-CoA in the mitochondria. Beta Oxidation of Fatty Acid (EC 4.2.1.74), encoded by ACADM or ACADS. MetaNetX MNXR99321. Closed in the default model.
- (6Z,9Z)-octadecadienoyl-CoA + 5 CoA + 3 FAD + 5 H2O + 5 NAD+ => 5 acetyl-CoA + 3 FADH2 + 5 H+ + 5 NADH + octanoyl-CoA in the mitochondria. Beta Oxidation of Fatty Acid (EC 4.2.1.74), encoded by ACADM or ACADS. MetaNetX MNXR99322. Closed in the default model.
- CoA + eicosanoyl-CoA + FAD + H2O + NAD+ => acetyl-CoA + FADH2 + H+ + NADH + stearoyl-CoA in the mitochondria. Beta Oxidation of Long Chain Fatty Acid (EC 4.2.1.74), encoded by ACADM or ACADS. MetaNetX MNXR99336. Closed in the default model.
- CoA + FAD + H2O + NAD+ + stearoyl-CoA => acetyl-CoA + FADH2 + H+ + NADH + palmitoyl-CoA in the mitochondria. Beta Oxidation of Long Chain Fatty Acid (EC 1.3.99.3), encoded by ACADM or ACADS. PMID 2565344, 3035565. MetaNetX MNXR99313. Closed in the default model.
- 7 CoA + 7 FAD + 7 H2O + 7 NAD+ + palmitoyl-CoA => 8 acetyl-CoA + 7 FADH2 + 7 H+ + 7 NADH in the mitochondria. Beta Oxidation of Long Chain Fatty Acid (EC 1.3.99.3), encoded by ACADM or ACADS. PMID 2565344, 3035565. MetaNetX MNXR99294. Closed in the default model.
- 4 CoA + 4 FAD + 4 H2O + 4 NAD+ + palmitoyl-CoA => 4 acetyl-CoA + 4 FADH2 + 4 H+ + 4 NADH + octanoyl-CoA in the mitochondria. Beta Oxidation of Long Chain Fatty Acid (EC 4.2.1.74), encoded by ACADM or ACADS. MetaNetX MNXR99297. Closed in the default model.
- NADP+ + palmitoyl-CoA => (2E)-hexadecenoyl-CoA + H+ + NADPH in the mitochondria. Trans-Hexadec-2-Enoyl Coenzyme A Reductase (EC 1.3.1.38), encoded by PECR or MECR. PMID 12654921. MetaNetX MNXR95375. Closed in the default model.
- palmitoyl-CoA + ubiquinone => (2E)-hexadecenoyl-CoA + ubiquinol in the mitochondria. Palmitoyl Coenzyme A:Oxygen 2-Oxidoreductase (EC 1.3.99.3), encoded by ACADVL or ACOX3 or ACADL or ACADM or ACOX1. PMID 17603022, 1774065, 3597357, 6240978, 7876265. Closed in the default model.
- CoA + FAD + H2O + NAD+ + palmitoyl-CoA => acetyl-CoA + FADH2 + H+ + myristoyl-CoA + NADH in the mitochondria. Fatty Acid Beta Oxidation (C16->C14), Mitochondrial, encoded by ACADVL and HADHA and HADHB. PMID 20195903, 20490924, 17143551. MetaNetX MNXR99295.
- 6 CoA + 6 FAD + 6 H2O + myristoyl-CoA + 6 NAD+ => 7 acetyl-CoA + 6 FADH2 + 6 H+ + 6 NADH in the mitochondria. Beta Oxidation of Long Chain Fatty Acid (EC 1.3.99.3), encoded by ACADM or ACADS. PMID 2565344. MetaNetX MNXR99281. Closed in the default model.
- myristoyl-CoA + NADP+ <=> (2E)-tetradecenoyl-CoA + H+ + NADPH in the mitochondria. Trans-Tetradec-2-Enoyl Coenzyme A Reductase (EC 1.3.1.38), encoded by PECR or MECR. PMID 12654921. MetaNetX MNXR105364.
- myristoyl-CoA + ubiquinone => (2E)-tetradecenoyl-CoA + ubiquinol in the mitochondria. Acyl-CoA Oxidase (EC 1.3.3.6), encoded by ACOX3 or ACOX1. PMID 17603022, 1774065, 3597357, 6240978, 7876265. Closed in the default model.
- CoA + FAD + H2O + myristoyl-CoA + NAD+ => acetyl-CoA + FADH2 + H+ + lauroyl-CoA + NADH in the mitochondria. Fatty Acid Beta Oxidation (C14->C12), Mitochondrial, encoded by ACADVL and HADHA and HADHB. PMID 20195903, 20490924, 17143551. MetaNetX MNXR99282.
- lauroyl-CoA + NADP+ => (2E)-dodecenoyl-CoA + H+ + NADPH in the mitochondria. Trans-Dodec-2-Enoyl Coenzyme A Reductase (EC 1.3.1.38), encoded by PECR or MECR. PMID 12654921. MetaNetX MNXR95373. Closed in the default model.
- lauroyl-CoA + ubiquinone => (2E)-dodecenoyl-CoA + ubiquinol in the mitochondria. Acyl-CoA Oxidase (EC 1.3.3.6), encoded by ACOX3 or ACOX1. PMID 17603022, 1774065, 3597357, 6240978, 7876265. Closed in the default model.
- CoA + FAD + H2O + lauroyl-CoA + NAD+ => acetyl-CoA + decanoyl-CoA + FADH2 + H+ + NADH in the mitochondria. Fatty Acid Beta Oxidation (C12->C10), Mitochondrial, encoded by ACADM and ECHS1 and HADH and ACAA2. PMID 20195903, 20490924, 17143551. MetaNetX MNXR99273.
- decanoyl-CoA + NADP+ <=> (2E)-decenoyl-CoA + H+ + NADPH in the mitochondria. Trans-Dec-2-Enoyl Coenzyme A Reductase (EC 1.3.1.38), encoded by PECR or MECR. PMID 12654921. Rhea 44963, 44960; MetaNetX MNXR95372.
- (2E)-decenoyl-CoA + CoA + H2O + NAD+ => acetyl-CoA + H+ + NADH + octanoyl-CoA in the mitochondria. Fatty Acid Beta Oxidation (C10:1->C8), Mitochondrial, encoded by ECHS1 and HADH and ACAA2. PMID 20195903, 20490924, 17143551.
- decanoyl-CoA + ubiquinone => (2E)-decenoyl-CoA + ubiquinol in the mitochondria. Acyl-CoA Oxidase (EC 1.3.3.6), encoded by ACOX3 or ACOX1. PMID 17603022, 1774065, 3597357, 6240978, 7876265. Closed in the default model.
- decanoyl-CoA + FAD + H2O => (S)-hydroxydecanoyl-CoA + FADH2 in the mitochondria. Fatty Acid Beta Oxidation (C10->Ohc10), Mitochondrial, encoded by ACADM and ECHS1. PMID 1730577, 1912723, 7318031.
- (S)-hydroxydecanoyl-CoA [mitochondria] <=> (S)-hydroxydecanoyl-CoA [cytosol]. Transport of (S)-3-Hydroxydecanoyl Coenzyme A from Mitochondria into the Cytosol, encoded by DBI. PMID 20511713, 11859412, 16908521, 8001684. MetaNetX MNXR100582.
- CoA + decanoyl-CoA + FAD + H2O + NAD+ => acetyl-CoA + FADH2 + H+ + NADH + octanoyl-CoA in the mitochondria. Fatty Acid Beta Oxidation (C10->C8), Mitochondrial, encoded by ACADM and ECHS1 and HADH and ACAA2. PMID 20195903, 20490924, 17143551. MetaNetX MNXR99262.
- FAD + H2O + lauroyl-CoA => (S)-3-hydroxydodecanoyl-CoA + FADH2 in the mitochondria. Fatty Acid Beta Oxidation (C12->Ohc12), Mitochondrial, encoded by ACADM and ECHS1. PMID 1730577.

Subsystem: Fatty acid oxidation